Organism: Mus musculus
Category: Metabolic

Description:
A triglyceride (TG, triacylglycerol, TAG, or triacylglyceride) is an ester derived from glycerol and three fatty acids. Triglycerides are the main constituents of body fat in humans and other animals, as well as vegetable fat. They are also present in the blood to enable the bidirectional transference of adipose fat and blood glucose from the liver, and are a major component of human skin oils (Wikipedia). De novo biosynthesis of triglycerides is also known as the phosphatidic acid pathway, and it is mainly associated with the liver and adipose tissue. All membrane-localized enzymes are coloured dark green in the image. First, dihydroxyacetone phosphate (or glycerone phosphate) from glycolysis is used by the cytosolic enzyme glycerol-3-phosphate dehydrogenase [NAD(+)] to synthesize sn-glycerol 3-phosphate. Second, the mitochondrial outer membrane enzyme glycerol-3-phosphate acyltransferase esterifies an acyl-group to the sn-1 position of sn-glycerol 3-phosphate to form 1-acyl-sn-glycerol 3-phosphate (lysophosphatidic acid or LPA). The next three steps are localized to the endoplasmic reticulum membrane. The enzyme 1-acyl-sn-glycerol-3-phosphate acyltransferase converts LPA into phosphatidic acid (1,2-diacyl-sn-glycerol 3-phosphate) by esterifying an acyl-group to the sn-2 position of the glycerol backbone. Next, magnesium-dependent phosphatidate phosphatase catalyzes the conversion of phosphatidic acid into diacylglycerol. Last, the enzyme diacylglycerol O-acyltransferase synthesizes triacylglycerol from diacylglycerol and a fatty acyl-CoA.

Steps:
1. NADH + Dihydroxyacetone phosphate + Hydrogen Ion => NAD + Glycerol 3-phosphate; catalyst: Glycerol-3-phosphate dehydrogenase [NAD(+)], cytoplasmic (Gpd1)
2. Meadoyl-CoA + Glycerol 3-phosphate => Coenzyme A + LPA(20:3(5Z,8Z,11Z)/0:0); catalyst: Glycerol-3-phosphate acyltransferase 1, mitochondrial (Gpam)
3. Transport: LPA(20:3(5Z,8Z,11Z)/0:0) [Mitochondrial Outer Membrane] => LPA(20:3(5Z,8Z,11Z)/0:0) [Endoplasmic Reticulum Membrane]
4. Osbondoyl-CoA + LPA(20:3(5Z,8Z,11Z)/0:0) => Coenzyme A + PA(20:3(5Z,8Z,11Z)/22:5(4Z,7Z,10Z,13Z,16Z)); catalyst: 1-acyl-sn-glycerol-3-phosphate acyltransferase beta (Agpat2)
5. Water + PA(20:3(5Z,8Z,11Z)/22:5(4Z,7Z,10Z,13Z,16Z)) => DG(20:3(5Z,8Z,11Z)/22:5(4Z,7Z,10Z,13Z,16Z)/0:0) + Phosphate; catalyst: Phosphatidate phosphatase LPIN1 (Lpin1)
6. Clupanodonoyl-CoA + DG(20:3(5Z,8Z,11Z)/22:5(4Z,7Z,10Z,13Z,16Z)/0:0) => Coenzyme A + TG(20:3(5Z,8Z,11Z)/22:5(4Z,7Z,10Z,13Z,16Z)/22:5(7Z,10Z,13Z,16Z,19Z)); catalyst: Diacylglycerol O-acyltransferase 1 (Dgat1)

Linked pathways:
Glycolysis via Dihydroxyacetone phosphate

Proteins:
Diacylglycerol O-acyltransferase 1 (Dgat1, Q9Z2A7); Glycerol-3-phosphate acyltransferase 1, mitochondrial (Gpam, Q61586); Phosphatidate phosphatase LPIN1 (Lpin1, Q91ZP3); 1-acyl-sn-glycerol-3-phosphate acyltransferase beta (Agpat2, Q8K3K7); Glycerol-3-phosphate dehydrogenase [NAD(+)], cytoplasmic (Gpd1, P13707)

Metabolites:
Clupanodonoyl-CoA; Coenzyme A; DG(20:3(5Z,8Z,11Z)/22:5(4Z,7Z,10Z,13Z,16Z)/0:0); Dihydroxyacetone phosphate; Glycerol 3-phosphate; Hydrogen Ion; LPA(20:3(5Z,8Z,11Z)/0:0); Meadoyl-CoA; NAD; NADH; Osbondoyl-CoA; PA(20:3(5Z,8Z,11Z)/22:5(4Z,7Z,10Z,13Z,16Z)); Phosphate; TG(20:3(5Z,8Z,11Z)/22:5(4Z,7Z,10Z,13Z,16Z)/22:5(7Z,10Z,13Z,16Z,19Z)); Water

Pathway: De Novo Triacylglycerol Biosynthesis TG(20:3(5Z,8Z,11Z)/22:5(4Z,7Z,10Z,13Z,16Z)/22:5(7Z,10Z,13Z,16Z,19Z)) (SMP0067935, PW068945)